295405.11 (emmamglass/PATHGENN): Biotin metabolism
Organism: Bacteroides fragilis YCH46
6 reactions and 7 genes.
The model file names no subsystems; reactions are grouped by the subsystem or pathway that their identifiers have in BiGG, VMH, KEGG or MetaCyc, so a group may be only a fragment of its pathway.
The model names genes by KEGG entries, such as bfr:BF2377. These are probably homologs, not this organism's own genes.

1. 6-Carboxyhexanoyl-Coa:L-Alanine C-Carboxyhexanoyltransferase (Decarboxylating), EC 2.3.1.47
   Pimeloyl-CoA + L-Alanine + H+ <=> 8-Amino-7-oxononanoate + CoA + CO2  (cytosol)
   Genes: bfr:BF2377 or bfr:BF1602

2. 7,8-diaminonanoate transaminase, EC 2.6.1.62
   S-Adenosyl-L-methionine + 8-Amino-7-oxononanoate <=> S-Adenosyl-4-methylthio-2-oxobutanoate + 7-8-Diaminononanoate  (cytosol)
   Genes: bfr:BF1603

3. 7,8-Diaminononanoate:carbon-dioxide cyclo-ligase, EC 6.3.3.3
   7-8-Diaminononanoate + ATP + CO2 => Dethiobiotin + ADP + Phosphate + 3 H+  (cytosol)
   Genes: bfr:BF1600 or sgl:SG1466

4. Biotin:CoA ligase (AMP-forming), EC 6.2.1.11, 6.3.4.10, 6.3.4.11
   BIOT + ATP => Biotinyl-5-AMP + PPi  (cytosol)
   Genes: bfr:BF0704

5. Biotinyl-5'-AMP:apo-[carboxylase] ligase (AMP-forming), EC 6.3.4.10, 6.3.4.11, 6.3.4.15
   Apo-[carboxylase] + Biotinyl-5-AMP <=> Holo-[carboxylase] + AMP + 2 H+  (cytosol)
   Genes: bfr:BF0704

6. Pimelyl-[Acyl-Carrier Protein] Methyl Ester Hydrolase, EC 3.1.1.85
   O-[S-(6-methoxycarbonylhexanoyl)pantetheine-4'-phosphoryl]-L-serine(1-) residue + H2O <=> 7-Hydroxy-7-oxoheptanoyl-[acyl-carrier protein] + Methanol  (cytosol)
   Genes: bfr:BF1601